Atrazine degradation in Fructilactobacillus sanfranciscensis TMW 1.1304
Subsystem of Lactobacillus sanfranciscensis TMW 1.1304 (Tjmoutinho/Lactobacillus), a genome-scale metabolic model of Fructilactobacillus sanfranciscensis TMW 1.1304. It holds 4 reactions and 2 genes.
The model file names no subsystems; reactions are grouped by the subsystem or pathway that their identifiers have in BiGG, VMH, KEGG or MetaCyc, so a group may be only a fragment of its pathway.

- H2O + H+ + Cyromazine <=> NH3 + N-Cyclopropylammeline in the cytosol. rxn04779 (EC 3.5.4.-), encoded by 714313_._3_._peg_._949.
- H2O + H+ + N-Cyclopropylammeline <=> NH3 + N-Cyclopropylammelide in the cytosol. rxn04780 (EC 3.5.4.-), encoded by 714313_._3_._peg_._949.
- H2O + H+ + N-Cyclopropylammelide <=> Cyanuric acid + Cyclopropylamine in the cytosol. rxn04781 (EC 3.5.4.-), encoded by 714313_._3_._peg_._949.
- H2O + Biuret <=> NH3 + Allophanate in the cytosol. biuret amidohydrolase (EC 3.5.1.84), encoded by 714313_._3_._peg_._964.

Genes: 714313_._3_._peg_._949, 714313_._3_._peg_._964